One subsystem of AGORA2 Bacteroides uniformis CL03T12C37, a genome-scale metabolic model of Bacteroides uniformis CL03T12C37, version 2.01: 3 reactions and 1 gene.

1. 3-Hydroxy-OPC4-CoA :NAD+ Oxidoreductase
   3-Hydroxy-OPC4-CoA + Nicotinamide adenine dinucleotide <=> 3-Oxo-OPC4-CoA + proton + Nicotinamide adenine dinucleotide - reduced  (cytosol)
   Genes: HMPREF1073_RS09405

2. 3-Hydroxy-OPC6-CoA:NAD+ Oxidoreductase
   3-Hydroxy-OPC6-CoA + Nicotinamide adenine dinucleotide <=> 3-Oxo-OPC6-CoA + proton + Nicotinamide adenine dinucleotide - reduced  (cytosol)
   Genes: HMPREF1073_RS09405

3. 3-Hydroxy-OPC8-CoA:NAD+ Oxidoreductase
   3-Hydroxy-OPC8-CoA + Nicotinamide adenine dinucleotide <=> 3-Oxo-OPC8-CoA + proton + Nicotinamide adenine dinucleotide - reduced  (cytosol)
   Genes: HMPREF1073_RS09405

Subsystem: Fatty acid biosynthesis